De Novo Triacylglycerol Biosynthesis TG(22:4(7Z,10Z,13Z,16Z)/20:3(5Z,8Z,11Z)/18:3(9Z,12Z,15Z)) (SMP0173849)

Organism: Rattus norvegicus
Category: Metabolite Pathway / Metabolic
Propagated by homology from SMP0025317

Summary:
A triglyceride (TG, triacylglycerol, TAG, or triacylglyceride) is an ester derived from glycerol and three fatty acids. Triglycerides are the main constituents of body fat in humans and other animals, as well as vegetable fat. They are also present in the blood to enable the bidirectional transference of adipose fat and blood glucose from the liver, and are a major component of human skin oils. (Wikipedia) De novo biosynthesis of triglycerides is also known as the phosphatidic acid pathway, and it is mainly associated with the liver and adipose tissue. All membrane-localized enzymes are coloured dark green in the image. First, dihydroxyacetone phosphate (or glycerone phosphate) from glycolysis is used by the cytosolic enzyme glycerol-3-phosphate dehydrogenase [NAD(+)] to synthesize sn-glycerol 3-phosphate. Second, the mitochondrial outer membrane enzyme glycerol-3-phosphate acyltransferase esterifies an acyl-group to the sn-1 position of sn-glycerol 3-phosphate to form 1-acyl-sn-glycerol 3-phosphate (lysophosphatidic acid or LPA). The next three steps are localized to the endoplasmic reticulum membrane. The enzyme 1-acyl-sn-glycerol-3-phosphate acyltransferase converts LPA into phosphatidic acid (1,2-diacyl-sn-glycerol 3-phosphate) by esterifying an acyl-group to the sn-2 position of the glycerol backbone. Next, magnesium-dependent phosphatidate phosphatase catalyzes the conversion of phosphatidic acid into diacylglycerol. Last, the enzyme diacylglycerol O-acyltransferase synthesizes triacylglycerol from diacylglycerol and a fatty acyl-CoA.

Reactions among these elements:
1. Dihydroxyacetone phosphate + NADH => Glycerol 3-phosphate + NAD; catalyst: Glycerol-3-phosphate dehydrogenase [NAD(+)], cytoplasmic
2. Adrenoyl-CoA + Glycerol 3-phosphate => Coenzyme A + LysoPA(22:4(7Z,10Z,13Z,16Z)/0:0); catalyst: Glycerol-3-phosphate acyltransferase (Gpat2)
3. LysoPA(22:4(7Z,10Z,13Z,16Z)/0:0) + Meadoyl-CoA => Coenzyme A + PA(22:4(7Z,10Z,13Z,16Z)/20:3(5Z,8Z,11Z)); catalyst: 1-Acyl-sn-glycerol-3-phosphate acyltransferase
4. PA(22:4(7Z,10Z,13Z,16Z)/20:3(5Z,8Z,11Z)) + Water => DG(22:4(7Z,10Z,13Z,16Z)/20:3(5Z,8Z,11Z)/0:0) + Phosphate; catalyst: Phosphatidate phosphatase
5. DG(22:4(7Z,10Z,13Z,16Z)/20:3(5Z,8Z,11Z)/0:0) + α-Linolenoyl-CoA => TG(22:4(7Z,10Z,13Z,16Z)/20:3(5Z,8Z,11Z)/18:3(9Z,12Z,15Z)) + Coenzyme A; catalyst: Diacylglycerol O-acyltransferase

Proteins:
Glycerol-3-phosphate dehydrogenase [NAD(+)], cytoplasmic (Gpd1, Q5I0F4)

Metabolites:
Adrenoyl-CoA; Coenzyme A; DG(22:4(7Z,10Z,13Z,16Z)/20:3(5Z,8Z,11Z)/0:0); Dihydroxyacetone phosphate; Glycerol 3-phosphate; Hydrogen Ion; LysoPA(22:4(7Z,10Z,13Z,16Z)/0:0); Meadoyl-CoA; NAD; NADH; PA(22:4(7Z,10Z,13Z,16Z)/20:3(5Z,8Z,11Z)); Phosphate; TG(22:4(7Z,10Z,13Z,16Z)/20:3(5Z,8Z,11Z)/18:3(9Z,12Z,15Z)); Water; α-Linolenoyl-CoA

References:
PMID 15057822, PMID 22673903